Lactobacillus brevis ATCC 14869 (Tjmoutinho/Lactobacillus): Fatty Acid Degradation
Organism: Levilactobacillus brevis ATCC 14869 = DSM 20054
3 reactions and 8 genes.
The model file names no subsystems; reactions are grouped by the subsystem or pathway that their identifiers have in BiGG, VMH, KEGG or MetaCyc, so a group may be only a fragment of its pathway.

1. (S)-3-Hydroxybutanoyl-CoA:NAD+ oxidoreductase (rxn01451_c), EC 1.1.1.211, 1.1.1.35
   NAD + (S)-3-Hydroxybutyryl-CoA <-> NADH + H+ + Acetoacetyl-CoA  (cytosol)
   Genes: 649758_._3_._peg_._2117 or 649758_._3_._peg_._2117

2. Acetyl-CoA:acetyl-CoA C-acetyltransferase (rxn00178_c), EC 2.3.1.9
   2 Acetyl-CoA <-> CoA + Acetoacetyl-CoA  (cytosol)
   Genes: 649758_._3_._peg_._533 or 649758_._3_._peg_._533

3. primary_alcohol:NAD+ oxidoreductase (rxn05871_c), EC 1.1.1.1, 1.1.1.71
   NAD + 1-Alcohol <-> NADH + H+ + RCHO  (cytosol)
   Genes: 649758_._3_._peg_._1362 or 649758_._3_._peg_._224 or 649758_._3_._peg_._2272 or 649758_._3_._peg_._2333 or 649758_._3_._peg_._2369 or 649758_._3_._peg_._579